One subsystem of MAG4 (Sahak212/metabolic_models), a genome-scale metabolic model of an organism or community that the file does not name: 4 reactions and 1 gene.

1. L-methionine methanethiol-lyase (deaminating;2-oxobutanoate-forming), EC 4.4.1.11
   H2O + L-Methionine -> NH3 + MTTL + 2-Oxobutyrate  (cytosol)
   Genes: contig_4_1381246_1379987

2. Selenomethionine methanethiol-lyase (deaminating), EC 4.4.1.11
   H2O + Selenomethionine <-> NH3 + 2-Oxobutyrate + Methaneselenol  (cytosol)
   Genes: contig_4_1381246_1379987

3. L-methionine methanethiol-lyase, EC 4.4.1.11
   L-Methionine <-> MTTL + 2-Aminobut-2-enoate  (cytosol)
   Genes: contig_4_1381246_1379987

4. 2-Aminobut-2-enoate aminohydrolase (spontaneous), EC 4.4.1.2
   H2O + 2-Aminobut-2-enoate -> NH3 + 2-Oxobutyrate  (cytosol)
   Genes: contig_4_1381246_1379987

Subsystem: seleno-amino acid detoxification and volatilization I